AGORA2 Escherichia coli O111 H8 str CVM9634: Lipopolysaccharide biosynthesis
Organism: Escherichia coli O111 H8 str CVM9634
30 reactions and 22 genes.

reaction | equation | compartment | EC | gene rule | PMID
KDOPSr: 3-deoxy-D-manno-octulosonic-acid 8-phosphate synthease, reversible | D-Arabinose 5-phosphate + H2O + Phosphoenolpyruvate <=> 3-Deoxy-D-manno-octulosonate 8-phosphate + phosphate | cytosol | 2.5.1.55 | BC62_RS14605 | -
KDOPP: 3-deoxy-manno-octulosonate-8-phosphatase | H2O + 3-Deoxy-D-manno-octulosonate 8-phosphate => 3-Deoxy-D-manno-2-octulosonate + phosphate | cytosol | 3.1.3.45 | BC62_RS30585 | -
KDOCT2: 3-deoxy-manno-octulosonate cytidylyltransferase | CTP + 3-Deoxy-D-manno-2-octulosonate => CMP-3-deoxy-D-manno-octulosonate + Diphosphate | cytosol | 2.7.7.38 | BC62_RS27770 | -
CDOSKT: 3-deoxy-D-manno-octulosonic acid transferase | CMP-3-deoxy-D-manno-octulosonate + KDO-lipid IV(A) <=> CMP + H+ + KDO(2)-lipid IV(A) | cytosol | 2.4.99.13 | - | -
EDTXS1: Endotoxin Synthesis (lauroyl transferase) | Dodecanoyl-ACP (n-C12:0ACP) + KDO(2)-lipid IV(A) => acyl carrier protein + KDO(2)-lipid IV(A) with laurate | cytosol | 2.3.1.- | BC62_RS17550 or BC62_RS07660 or BC62_RS06700 | -
EDTXS2: Endotoxin Synthesis (myristoyl transferase) | KDO(2)-lipid IV(A) with laurate + Myristoyl-ACP (n-C14:0ACP) => acyl carrier protein + KDO(2)-lipid (A) | cytosol | 2.3.1.- | - | -
HEPT1: heptosyltransferase I (LPS core synthesis) | ADP-L-glycero-D-manno-heptose + KDO(2)-lipid (A) => ADP + H+ + heptosyl-kdo2-lipidA | cytosol | 2.4.1.- | BC62_RS23640 | -
HEPT2: heptosyltransferase II (LPS core synthesis) | ADP-L-glycero-D-manno-heptose + heptosyl-kdo2-lipidA => ADP + H+ + heptosyl-heptosyl-kdo2-lipidA | cytosol | 2.4.1.- | BC62_RS23645 | -
HEPK1: LPS heptose kinase I (LPS core synthesis) | ATP + heptosyl-heptosyl-kdo2-lipidA => ADP + H+ + phospho-heptosyl-heptosyl-kdo2-lipidA | cytosol | 2.7.1.166 | BC62_RS23610 | -
HEPT3: heptosyltransferase III (LPS core synthesis) | ADP-L-glycero-D-manno-heptose + phospho-heptosyl-heptosyl-kdo2-lipidA => ADP + H+ + heptosyl-phospho-heptosyl-heptosyl-kdo2-lipidA | cytosol | 2.4.1.- | BC62_RS23600 | -
HEPK2: LPS heptose kinase II (LPS core synthesis) | ATP + heptosyl-phospho-heptosyl-heptosyl-kdo2-lipidA => ADP + H+ + phospho-heptosyl-phospho-heptosyl-heptosyl-kdo2-lipidA | cytosol | 2.7.1.167 | BC62_RS23620 | -
MOAT3C: 3-deoxy-D-manno-octulosonic acid transferase III (LPS core biosynthesis) | CMP-3-deoxy-D-manno-octulosonate + phospho-heptosyl-phospho-heptosyl-heptosyl-kdo2-lipidA => CMP + H+ + kdo-phospho-heptosyl-phospho-heptosyl-heptosyl-kdo2-lipidA | cytosol | 2.4.99.12 | - | -
RHAT1: rhamnosyltransferase I (LPS core biosynthesis) | dTDP-L-rhamnose + kdo-phospho-heptosyl-phospho-heptosyl-heptosyl-kdo2-lipidA => dTDP + H+ + inner core oligosaccharide lipid A (E coli) | cytosol | 2.4.1.- | - | -
GLCTR1: glucosyltransferase I (LPS core synthesis) | inner core oligosaccharide lipid A (E coli) + UDPglucose => glucosyl-inner core oligosaccharide lipid A + H+ + UDP | cytosol | 2.4.1.- | BC62_RS23605 | -
GALT1: galactosyltransferase I (LPS core synthesis) | glucosyl-inner core oligosaccharide lipid A + UDPglucose => galactosyl-glucosyl-inner core oligosaccharide lipid A + H+ + UDP | cytosol | 2.4.1.- | - | -
GLCTR2: glucosyltransferase II (LPS core synthesis) | galactosyl-glucosyl-inner core oligosaccharide lipid A + UDPglucose => glucosyl-galactosyl-glucosyl-inner core oligosaccharide lipid A + H+ + UDP | cytosol | 2.4.1.- | BC62_RS23615 | -
GLCTR3: glucosyltransferase III (LPS core synthesis) | glucosyl-galactosyl-glucosyl-inner core oligosaccharide lipid A + UDPglucose => glucosyl-glucosyl-galactosyl-glucosyl-inner core oligosaccharide lipid A + H+ + UDP | cytosol | 2.4.1.- | - | -
HEPT4: heptosyltransferase IV (LPS core synthesis) | ADP-L-glycero-D-manno-heptose + glucosyl-glucosyl-galactosyl-glucosyl-inner core oligosaccharide lipid A => ADP + core oligosaccharide lipid A + H+ | cytosol | 2.4.1.56 | BC62_RS23630 | -
MOAT: 3-deoxy-D-manno-octulosonic acid transferase | CMP-3-deoxy-D-manno-octulosonate + 2,3,23-Tetrakis(beta-hydroxymyristoyl)-D-glucosaminyl-1,6-beta-D-glucosamine 1,4-bisphosphate => CMP + H+ + KDO-lipid IV(A) | cytosol | 2.4.99.12 | - | -
S7PIr: sedoheptulose 7-phosphate isomerase (reversible) | Sedoheptulose 7-phosphate <=> D-Glycero-D-manno-heptose 7-phosphate | cytosol | 5.3.1.- | - | -
GMHEPK: D-glycero-D-manno-heptose 7-phosphate kinase | ATP + D-Glycero-D-manno-heptose 7-phosphate => ADP + D-Glycero-D-manno-heptose 1,7-bisphosphate + H+ | cytosol | 2.7.1.167, 2.7.7.70 | - | -
GMHEPPA: D-glycero-D-manno-heptose 1,7-bisphosphate phosphatase | D-Glycero-D-manno-heptose 1,7-bisphosphate + H2O => D-Glycero-D-manno-heptose 1-phosphate + phosphate | cytosol | 3.1.3.82, 3.1.3.83 | BC62_RS00005 | -
GMHEPAT: D-glycero-D-manno-hepose 1-phosphate adenyltransferase | ATP + D-Glycero-D-manno-heptose 1-phosphate + H+ => ADP-D-glycero-D-manno-heptose + Diphosphate | cytosol | 2.7.1.167, 2.7.7.70 | - | -
AGMHE: ADP-D-glycero-D-manno-heptose epimerase | ADP-D-glycero-D-manno-heptose => ADP-L-glycero-D-manno-heptose | cytosol | 5.1.3.20 | BC62_RS23650 | -
TDPDRRr: dTDP-4-dehydrorhamnose reductase, reversible | dTDP-4-dehydro-6-deoxy-L-mannose(2-) + H+ + NADPH <=> dTDP-L-rhamnose + NADP+ | cytosol | 1.1.1.133 | - | -
UHGADA: UDP-3-O-acetylglucosamine deacetylase | H2O + UDP-3-O-(3-hydroxytetradecanoyl)-N-acetylglucosamine => Acetate + UDP-3-O-(3-hydroxytetradecanoyl)-D-glucosamine | cytosol | 3.5.1.108 | BC62_RS00535 | -
U23GAAT: UDP-3-O-(3-hydroxymyristoyl)glucosamine acyltransferase | (R)-3-Hydroxytetradecanoyl-[acyl-carrier protein] + UDP-3-O-(3-hydroxytetradecanoyl)-D-glucosamine => acyl carrier protein + H+ + UDP-2,3-bis(3-hydroxytetradecanoyl)glucosamine | cytosol | 2.3.1.191 | BC62_RS06730 or BC62_RS00120 | -
LPADSS: Lipid A disaccaride synthase | 2,3-Bis(3-hydroxytetradecanoyl)-beta-D-glucosaminyl 1-phosphate + UDP-2,3-bis(3-hydroxytetradecanoyl)glucosamine => H+ + Lipid A Disaccharide + UDP | cytosol | 2.4.1.182 | BC62_RS00105 | -
TDSK: Tetraacyldisaccharide 4kinase | ATP + Lipid A Disaccharide => ADP + H+ + 2,3,23-Tetrakis(beta-hydroxymyristoyl)-D-glucosaminyl-1,6-beta-D-glucosamine 1,4-bisphosphate | cytosol | 2.7.1.130 | BC62_RS27755 | -
USHD: UDP-sugar hydrolase | H2O + UDP-2,3-bis(3-hydroxytetradecanoyl)glucosamine => 2 H+ + 2,3-Bis(3-hydroxytetradecanoyl)-beta-D-glucosaminyl 1-phosphate + UMP | cytosol | 3.6.1.45 | BC62_RS21840 | -